One subsystem of AGORA2 Escherichia coli 2735000, a genome-scale metabolic model of Escherichia coli 2735000, version 2.01: 1161 reactions (part 5 of 6).

reaction | equation | compartment | EC | gene rule | PMID
Menaquinone Secretion/ Uptake (Menaquinone 8), periplasmatic | Menaquinone 8 [cytosol] <=> Menaquinone 8 [periplasm] | several | - | - | -
Menaquinone 8 diffusion extracellular to periplasm | Menaquinone 8 [extracellular space] <=> Menaquinone 8 [periplasm] | several | - | - | -
Mn2+ diffusion extracellular to periplasm | Mn2+ [extracellular space] <=> Mn2+ [periplasm] | several | - | - | -
manganese transport in via proton symport, periplasmatic | proton [periplasm] + Mn2+ [periplasm] => proton [cytosol] + Mn2+ [cytosol] | several | - | - | -
D-Mannitol diffusion extracellular to periplasm | D-Mannitol [extracellular space] <=> D-Mannitol [periplasm] | several | - | - | -
mannitol transport via PEP:Pyr PTS, periplasmatic | D-Mannitol [periplasm] + Phosphoenolpyruvate [cytosol] => D-Mannitol 1-phosphate [cytosol] + Pyruvate [cytosol] | several | - | - | -
3-(n-Morpholino)Propanesulfonic Acid diffusion extracellular to periplasm | 3-(n-Morpholino)Propanesulfonic Acid [extracellular space] <=> 3-(n-Morpholino)Propanesulfonic Acid [periplasm] | several | - | - | -
MOPS transport via ABC system, periplasmatic | ATP [cytosol] + Water [cytosol] + 3-(n-Morpholino)Propanesulfonic Acid [periplasm] => ADP [cytosol] + proton [cytosol] + 3-(n-Morpholino)Propanesulfonic Acid [cytosol] + hydrogenphosphate [cytosol] | several | - | - | -
Menaquinone 7 secretion, periplasmatic | Menaquinone 7 [cytosol] => Menaquinone 7 [periplasm] | several | - | - | -
Menaquinone 7 diffusion extracellular to periplasm | Menaquinone 7 [extracellular space] <=> Menaquinone 7 [periplasm] | several | - | - | -
Morphine 3-Glucuronide diffusion extracellular to periplasm | Morphine 3-Glucuronide [extracellular space] <=> Morphine 3-Glucuronide [periplasm] | several | - | - | -
Glucuronate transport in via proton symport Morphine 3-Glucuronide, periplasmatic | proton [periplasm] + Morphine 3-Glucuronide [periplasm] => proton [cytosol] + Morphine 3-Glucuronide [cytosol] | several | - | - | -
Morphine 6-Glucuronide diffusion extracellular to periplasm | Morphine 6-Glucuronide [extracellular space] <=> Morphine 6-Glucuronide [periplasm] | several | - | - | -
Glucuronate transport in via proton symport Morphine 6-Glucuronide, periplasmatic | proton [periplasm] + Morphine 6-Glucuronide [periplasm] => proton [cytosol] + Morphine 6-Glucuronide [cytosol] | several | - | - | -
beta-glucuronidase reaction product export Morphine, periplasmatic | Morphine [cytosol] => Morphine [periplasm] | several | - | - | -
Morphine diffusion extracellular to periplasm | Morphine [extracellular space] <=> Morphine [periplasm] | several | - | - | -
methanesulfonate diffusion extracellular to periplasm | methanesulfonate [extracellular space] <=> methanesulfonate [periplasm] | several | - | - | -
methanesulfonate transport via ABC system (periplasm), periplasmatic | ATP [cytosol] + Water [cytosol] + methanesulfonate [periplasm] => ADP [cytosol] + proton [cytosol] + methanesulfonate [cytosol] + hydrogenphosphate [cytosol] | several | - | - | -
Transport of Thf, Extracellular , periplasmatic | 5-Methyltetrahydrofolate [cytosol] => 5-Methyltetrahydrofolate [periplasm] | several | - | - | -
Metronidazole Beta-D-Glucuronide diffusion extracellular to periplasm | Metronidazole Beta-D-Glucuronide [extracellular space] <=> Metronidazole Beta-D-Glucuronide [periplasm] | several | - | - | -
Glucuronate transport in via proton symport Metronidazole Beta-D-Glucuronide, periplasmatic | proton [periplasm] + Metronidazole Beta-D-Glucuronide [periplasm] => proton [cytosol] + Metronidazole Beta-D-Glucuronide [cytosol] | several | - | - | -
beta-glucuronidase reaction product export Metronidazole, periplasmatic | Metronidazole [cytosol] => Metronidazole [periplasm] | several | - | - | -
Metronidazole diffusion extracellular to periplasm | Metronidazole [extracellular space] <=> Metronidazole [periplasm] | several | - | - | -
Sodium diffusion extracellular to periplasm | Sodium [extracellular space] <=> Sodium [periplasm] | several | - | - | -
Nicotinic acid transport by proton symport reversible, periplasmatic | proton [cytosol] + Nicotinate [cytosol] <=> proton [periplasm] + Nicotinate [periplasm] | several | - | - | -
Nicotinate diffusion extracellular to periplasm | Nicotinate [extracellular space] <=> Nicotinate [periplasm] | several | - | - | -
Sodium Proton Antiporter (H:Na Is 1:1), periplasmatic | proton [periplasm] + Sodium [cytosol] <=> proton [cytosol] + Sodium [periplasm] | several | - | - | -
Nicotinamide transport by proton symport reversible, periplasmatic | proton [cytosol] + Nicotinamide [cytosol] <=> proton [periplasm] + Nicotinamide [periplasm] | several | - | - | -
Nicotinamide diffusion extracellular to periplasm | Nicotinamide [extracellular space] <=> Nicotinamide [periplasm] | several | - | - | -
Nitrosochloramphenicol diffusion extracellular to periplasm | Nitrosochloramphenicol [extracellular space] <=> Nitrosochloramphenicol [periplasm] | several | - | - | -
Transport of Ammonium ion, periplasmatic | Ammonium [periplasm] <=> Ammonium [cytosol] | several | - | - | -
Ammonium diffusion extracellular to periplasm | Ammonium [extracellular space] <=> Ammonium [periplasm] | several | - | - | -
NMN diffusion extracellular to periplasm | NMN [extracellular space] <=> NMN [periplasm] | several | - | - | -
NMN permease, periplasmatic | NMN [periplasm] => NMN [cytosol] | several | - | - | -
Nitrite diffusion extracellular to periplasm | Nitrite [extracellular space] <=> Nitrite [periplasm] | several | - | - | -
nitrite transport in via proton symport, irreversible, periplasmatic | proton [periplasm] + Nitrite [periplasm] => proton [cytosol] + Nitrite [cytosol] | several | - | - | -
nitrate transport in via nitrite antiport, periplasmatic | Nitrite [cytosol] + Nitrate [periplasm] => Nitrite [periplasm] + Nitrate [cytosol] | several | - | - | -
Nitrate diffusion extracellular to periplasm | Nitrate [extracellular space] <=> Nitrate [periplasm] | several | - | - | -
nitrate transport via ABC system, periplasmatic | ATP [cytosol] + Water [cytosol] + Nitrate [periplasm] => ADP [cytosol] + proton [cytosol] + Nitrate [cytosol] + hydrogenphosphate [cytosol] | several | 3.6.3.26 | - | -
nitrate transport in via proton symport, periplasmatic | proton [periplasm] + Nitrate [periplasm] => proton [cytosol] + Nitrate [cytosol] | several | - | - | -
Nisoldipine (M5) Glucuronide diffusion extracellular to periplasm | Nisoldipine (M5) Glucuronide [extracellular space] <=> Nisoldipine (M5) Glucuronide [periplasm] | several | - | - | -
Glucuronate transport in via proton symport Nisoldipine (M5) Glucuronide, periplasmatic | proton [periplasm] + Nisoldipine (M5) Glucuronide [periplasm] => proton [cytosol] + Nisoldipine (M5) Glucuronide [cytosol] | several | - | - | -
beta-glucuronidase reaction product export Nisoldipine (M5), periplasmatic | Nisoldipine (M5) [cytosol] => Nisoldipine (M5) [periplasm] | several | - | - | -
Nisoldipine (M5) diffusion extracellular to periplasm | Nisoldipine (M5) [extracellular space] <=> Nisoldipine (M5) [periplasm] | several | - | - | -
Norverapamil Glucuronide diffusion extracellular to periplasm | Norverapamil Glucuronide [extracellular space] <=> Norverapamil Glucuronide [periplasm] | several | - | - | -
Glucuronate transport in via proton symport Norverapamil Glucuronide, periplasmatic | proton [periplasm] + Norverapamil Glucuronide [periplasm] => proton [cytosol] + Norverapamil Glucuronide [cytosol] | several | - | - | -
Norverapamil diffusion extracellular to periplasm | Norverapamil [extracellular space] <=> Norverapamil [periplasm] | several | - | - | -
Nitrazepam, Benzalin, Neozepam diffusion extracellular to periplasm | Nitrazepam, Benzalin, Neozepam [extracellular space] <=> Nitrazepam, Benzalin, Neozepam [periplasm] | several | - | - | -
N-Hydroxylated Phenacetin Glucuronide diffusion extracellular to periplasm | N-Hydroxylated Phenacetin Glucuronide [extracellular space] <=> N-Hydroxylated Phenacetin Glucuronide [periplasm] | several | - | - | -
Glucuronate transport in via proton symport N-Hydroxylated Phenacetin Glucuronide, periplasmatic | N-Hydroxylated Phenacetin Glucuronide [periplasm] + proton [periplasm] => N-Hydroxylated Phenacetin Glucuronide [cytosol] + proton [cytosol] | several | - | - | -
beta-glucuronidase reaction product export N-Hydroxylated Phenacetin, periplasmatic | N-Hydroxylated Phenacetin [cytosol] => N-Hydroxylated Phenacetin [periplasm] | several | - | - | -
N-Hydroxylated Phenacetin diffusion extracellular to periplasm | N-Hydroxylated Phenacetin [extracellular space] <=> N-Hydroxylated Phenacetin [periplasm] | several | - | - | -
O2 transport in via diffusion, periplasmatic | O2 [periplasm] => O2 [cytosol] | several | - | - | -
O2 diffusion extracellular to periplasm | O2 [extracellular space] <=> O2 [periplasm] | several | - | - | -
octadecanoate (n-C18:0) diffusion extracellular to periplasm | octadecanoate (n-C18:0) [extracellular space] <=> octadecanoate (n-C18:0) [periplasm] | several | - | - | -
Octadecanoate transport via proton symport, periplasmatic | proton [periplasm] + octadecanoate (n-C18:0) [periplasm] => proton [cytosol] + octadecanoate (n-C18:0) [cytosol] | several | - | - | -
O-Desmethylepigalantamine Glucuronide diffusion extracellular to periplasm | O-Desmethylepigalantamine Glucuronide [extracellular space] <=> O-Desmethylepigalantamine Glucuronide [periplasm] | several | - | - | -
Glucuronate transport in via proton symport O-Desmethylepigalantamine Glucuronide, periplasmatic | proton [periplasm] + O-Desmethylepigalantamine Glucuronide [periplasm] => proton [cytosol] + O-Desmethylepigalantamine Glucuronide [cytosol] | several | - | - | -
beta-glucuronidase reaction product export O-Desmethylepigalantamine, periplasmatic | O-Desmethylepigalantamine [cytosol] => O-Desmethylepigalantamine [periplasm] | several | - | - | -
O-Desmethylepigalantamine diffusion extracellular to periplasm | O-Desmethylepigalantamine [extracellular space] <=> O-Desmethylepigalantamine [periplasm] | several | - | - | -
O-Desmethylgalantamine Glucuronide diffusion extracellular to periplasm | O-Desmethylgalantamine Glucuronide [extracellular space] <=> O-Desmethylgalantamine Glucuronide [periplasm] | several | - | - | -
Glucuronate transport in via proton symport O-Desmethylgalantamine Glucuronide, periplasmatic | proton [periplasm] + O-Desmethylgalantamine Glucuronide [periplasm] => proton [cytosol] + O-Desmethylgalantamine Glucuronide [cytosol] | several | - | - | -
beta-glucuronidase reaction product export O-Desmethylgalantamine, periplasmatic | O-Desmethylgalantamine [cytosol] => O-Desmethylgalantamine [periplasm] | several | - | - | -
O-Desmethylgalantamine diffusion extracellular to periplasm | O-Desmethylgalantamine [extracellular space] <=> O-Desmethylgalantamine [periplasm] | several | - | - | -
Etravarine Monohydroxylated Glucuronide (M7) diffusion extracellular to periplasm | Etravarine Monohydroxylated Glucuronide (M7) [extracellular space] <=> Etravarine Monohydroxylated Glucuronide (M7) [periplasm] | several | - | - | -
Glucuronate transport in via proton symport Etravarine Monohydroxylated Glucuronide (M7), periplasmatic | proton [periplasm] + Etravarine Monohydroxylated Glucuronide (M7) [periplasm] => proton [cytosol] + Etravarine Monohydroxylated Glucuronide (M7) [cytosol] | several | - | - | -
beta-glucuronidase reaction product export Etravarine Monohydroxylated (M1  M2  M3), periplasmatic | Etravarine Monohydroxylated (M1, M2, M3) [cytosol] => Etravarine Monohydroxylated (M1, M2, M3) [periplasm] | several | - | - | -
Etravarine Monohydroxylated (M1, M2, M3) diffusion extracellular to periplasm | Etravarine Monohydroxylated (M1, M2, M3) [extracellular space] <=> Etravarine Monohydroxylated (M1, M2, M3) [periplasm] | several | - | - | -
Phenobarbital O-Glucuronide diffusion extracellular to periplasm | Phenobarbital O-Glucuronide [extracellular space] <=> Phenobarbital O-Glucuronide [periplasm] | several | - | - | -
Glucuronate transport in via proton symport Phenobarbital O-Glucuronide, periplasmatic | proton [periplasm] + Phenobarbital O-Glucuronide [periplasm] => proton [cytosol] + Phenobarbital O-Glucuronide [cytosol] | several | - | - | -
beta-glucuronidase reaction product export P-Hydroxyphenobarbital, periplasmatic | P-Hydroxyphenobarbital [cytosol] => P-Hydroxyphenobarbital [periplasm] | several | - | - | -
P-Hydroxyphenobarbital diffusion extracellular to periplasm | P-Hydroxyphenobarbital [extracellular space] <=> P-Hydroxyphenobarbital [periplasm] | several | - | - | -
Oxalate secretion by diffusion, periplasmatic | oxalate(2-) [cytosol] => oxalate(2-) [periplasm] | several | - | - | -
oxalate(2-) diffusion extracellular to periplasm | oxalate(2-) [extracellular space] <=> oxalate(2-) [periplasm] | several | - | - | -
phenylacetate diffusion extracellular to periplasm | phenylacetate [extracellular space] <=> phenylacetate [periplasm] | several | - | - | -
phenylacetate transport in via proton symporter, periplasmatic | proton [periplasm] + phenylacetate [periplasm] <=> proton [cytosol] + phenylacetate [cytosol] | several | - | - | -
Lead diffusion extracellular to periplasm | Lead [extracellular space] <=> Lead [periplasm] | several | - | - | -
Lead (Pb+2) ABC transporter, periplasmatic | ATP [cytosol] + Water [cytosol] + Lead [cytosol] => ADP [cytosol] + proton [cytosol] + Lead [periplasm] + hydrogenphosphate [cytosol] | several | - | - | -
p-Cresol diffusion extracellular to periplasm | p-Cresol [extracellular space] <=> p-Cresol [periplasm] | several | - | - | -
p-cresol transport via proton symport, periplasmatic | proton [periplasm] + p-Cresol [periplasm] <=> proton [cytosol] + p-Cresol [cytosol] | several | - | - | -
Protoheme diffusion extracellular to periplasm | Protoheme [extracellular space] <=> Protoheme [periplasm] | several | - | - | -
Heme transport via ABC system, periplasmatic | ATP [cytosol] + Water [cytosol] + Protoheme [periplasm] => ADP [cytosol] + proton [cytosol] + Protoheme [cytosol] + hydrogenphosphate [cytosol] | several | - | - | -
L-phenylalanine diffusion extracellular to periplasm | L-phenylalanine [extracellular space] <=> L-phenylalanine [periplasm] | several | - | - | -
L-phenylalanine transport via proton symport, periplasmatic | proton [periplasm] + L-phenylalanine [periplasm] => proton [cytosol] + L-phenylalanine [cytosol] | several | - | - | -
Transport of L-Phenylalanine  via Diffusion, periplasmatic | L-phenylalanine [periplasm] <=> L-phenylalanine [cytosol] | several | - | - | -
3-(3-Hydroxyphenyl)Propionate Glucuronide diffusion extracellular to periplasm | 3-(3-Hydroxyphenyl)Propionate Glucuronide [extracellular space] <=> 3-(3-Hydroxyphenyl)Propionate Glucuronide [periplasm] | several | - | - | -
Glucuronate transport in via proton symport 3-(3-Hydroxyphenyl)Propionate Glucuronide, periplasmatic | proton [periplasm] + 3-(3-Hydroxyphenyl)Propionate Glucuronide [periplasm] => proton [cytosol] + 3-(3-Hydroxyphenyl)Propionate Glucuronide [cytosol] | several | - | - | -
beta-glucuronidase reaction product export 3-(3-hydroxyphenyl)propionate, periplasmatic | p-hydroxyphenylpropionic acid [cytosol] => p-hydroxyphenylpropionic acid [periplasm] | several | - | - | -
p-hydroxyphenylpropionic acid diffusion extracellular to periplasm | p-hydroxyphenylpropionic acid [extracellular space] <=> p-hydroxyphenylpropionic acid [periplasm] | several | - | - | -
Phenacetin Glucuronide diffusion extracellular to periplasm | Phenacetin Glucuronide [extracellular space] <=> Phenacetin Glucuronide [periplasm] | several | - | - | -
Glucuronate transport in via proton symport Phenacetin Glucuronide, periplasmatic | proton [periplasm] + Phenacetin Glucuronide [periplasm] => proton [cytosol] + Phenacetin Glucuronide [cytosol] | several | - | - | -
Pimelate diffusion extracellular to periplasm | Pimelate [extracellular space] <=> Pimelate [periplasm] | several | - | - | -
pimelate transport via diffusion, reversible, periplasmatic | Pimelate [periplasm] <=> Pimelate [cytosol] | several | - | - | -
phosphate transport via ABC system, periplasmatic | ATP [cytosol] + Water [cytosol] + hydrogenphosphate [periplasm] => ADP [cytosol] + proton [cytosol] + 2 hydrogenphosphate [cytosol] | several | - | - | -
PIt6b irreversible, periplasmatic | proton [periplasm] + hydrogenphosphate [periplasm] => proton [cytosol] + hydrogenphosphate [cytosol] | several | - | - | -
PIt7ir, periplasmatic | 3 Sodium [periplasm] + hydrogenphosphate [periplasm] => 3 Sodium [cytosol] + hydrogenphosphate [cytosol] | several | - | - | -
hydrogenphosphate diffusion extracellular to periplasm | hydrogenphosphate [extracellular space] <=> hydrogenphosphate [periplasm] | several | - | - | -
(R)-Pantothenate diffusion extracellular to periplasm | (R)-Pantothenate [extracellular space] <=> (R)-Pantothenate [periplasm] | several | - | - | -
Pantothenate sodium symporter, periplasmatic | Sodium [periplasm] + (R)-Pantothenate [periplasm] => Sodium [cytosol] + (R)-Pantothenate [cytosol] | several | - | - | -
Propionate transport via proton symport reversible, periplasmatic | proton [cytosol] + Propionate [cytosol] <=> proton [periplasm] + Propionate [periplasm] | several | - | - | -
propionate diffusion extracellular to periplasm | Propionate [extracellular space] <=> Propionate [periplasm] | several | - | - | -
Diphosphate exporter, periplasmatic | Diphosphate [cytosol] => Diphosphate [periplasm] | several | - | - | -
Diphosphate diffusion extracellular to periplasm | Diphosphate [extracellular space] <=> Diphosphate [periplasm] | several | - | - | -
Phenylpropanoate diffusion extracellular to periplasm | Phenylpropanoate [extracellular space] <=> Phenylpropanoate [periplasm] | several | - | - | -
3-phenylpropionate transport via proton symport, reversible, periplasmatic | proton [periplasm] + Phenylpropanoate [periplasm] <=> proton [cytosol] + Phenylpropanoate [cytosol] | several | - | - | -
Probenecid Acyl Beta-D-Glucuronide diffusion extracellular to periplasm | Probenecid Acyl Beta-D-Glucuronide [extracellular space] <=> Probenecid Acyl Beta-D-Glucuronide [periplasm] | several | - | - | -
Glucuronate transport in via proton symport Probenecid Acyl Beta-D-Glucuronide, periplasmatic | proton [periplasm] + Probenecid Acyl Beta-D-Glucuronide [periplasm] => proton [cytosol] + Probenecid Acyl Beta-D-Glucuronide [cytosol] | several | - | - | -
beta-glucuronidase reaction product export Probenecid, periplasmatic | Probenecid [cytosol] => Probenecid [periplasm] | several | - | - | -
Probenecid diffusion extracellular to periplasm | Probenecid [extracellular space] <=> Probenecid [periplasm] | several | - | - | -
Prontosil Glucuronide diffusion extracellular to periplasm | Prontosil Glucuronide [extracellular space] <=> Prontosil Glucuronide [periplasm] | several | - | - | -
Glucuronate transport in via proton symport Prontosil Glucuronide, periplasmatic | proton [periplasm] + Prontosil Glucuronide [periplasm] => proton [cytosol] + Prontosil Glucuronide [cytosol] | several | - | - | -
beta-glucuronidase reaction product export Prontosil, periplasmatic | Prontosil [cytosol] => Prontosil [periplasm] | several | - | - | -
Prontosil diffusion extracellular to periplasm | Prontosil [extracellular space] <=> Prontosil [periplasm] | several | - | - | -
Propranolol Glucuronide diffusion extracellular to periplasm | Propranolol Glucuronide [extracellular space] <=> Propranolol Glucuronide [periplasm] | several | - | - | -
Glucuronate transport in via proton symport Propranolol Glucuronide, periplasmatic | proton [periplasm] + Propranolol Glucuronide [periplasm] => proton [cytosol] + Propranolol Glucuronide [cytosol] | several | - | - | -
beta-glucuronidase reaction product export Propranolol, periplasmatic | Propranolol [cytosol] => Propranolol [periplasm] | several | - | - | -
Propranolol diffusion extracellular to periplasm | Propranolol [extracellular space] <=> Propranolol [periplasm] | several | - | - | -
L-proline diffusion extracellular to periplasm | L-proline [extracellular space] <=> L-proline [periplasm] | several | - | - | -
Transport of Proline via Pat4, periplasmatic | L-proline [periplasm] <=> L-proline [cytosol] | several | - | - | -
L-proline transport via ABC system, periplasmatic | ATP [cytosol] + Water [cytosol] + L-proline [periplasm] => ADP [cytosol] + proton [cytosol] + hydrogenphosphate [cytosol] + L-proline [cytosol] | several | - | - | -
L proline transport in via proton symport, periplasmatic | proton [periplasm] + L-proline [periplasm] => proton [cytosol] + L-proline [cytosol] | several | - | - | -
Na+/Proline-L Symporter, periplasmatic | Sodium [periplasm] + L-proline [periplasm] => Sodium [cytosol] + L-proline [cytosol] | several | - | - | -
Paroxetine Mii Glucuronide diffusion extracellular to periplasm | Paroxetine Mii Glucuronide [extracellular space] <=> Paroxetine Mii Glucuronide [periplasm] | several | - | - | -
Glucuronate transport in via proton symport Paroxetine Mii Glucuronide, periplasmatic | proton [periplasm] + Paroxetine Mii Glucuronide [periplasm] => proton [cytosol] + Paroxetine Mii Glucuronide [cytosol] | several | - | - | -
beta-glucuronidase reaction product export Paroxetine Mii, periplasmatic | Paroxetine Mii [cytosol] => Paroxetine Mii [periplasm] | several | - | - | -
Paroxetine Mii diffusion extracellular to periplasm | Paroxetine Mii [extracellular space] <=> Paroxetine Mii [periplasm] | several | - | - | -
Paroxetine Mi Glucuronide diffusion extracellular to periplasm | Paroxetine Mi Glucuronide [extracellular space] <=> Paroxetine Mi Glucuronide [periplasm] | several | - | - | -
Glucuronate transport in via proton symport Paroxetine Mi Glucuronide, periplasmatic | proton [periplasm] + Paroxetine Mi Glucuronide [periplasm] => proton [cytosol] + Paroxetine Mi Glucuronide [cytosol] | several | - | - | -
beta-glucuronidase reaction product export Paroxetine Mi, periplasmatic | Paroxetine Mi [cytosol] => Paroxetine Mi [periplasm] | several | - | - | -
Paroxetine Mi diffusion extracellular to periplasm | Paroxetine Mi [extracellular space] <=> Paroxetine Mi [periplasm] | several | - | - | -
pitavastatin-glucuronide diffusion extracellular to periplasm | pitavastatin-glucuronide [extracellular space] <=> pitavastatin-glucuronide [periplasm] | several | - | - | -
Glucuronate transport in via proton symport pitavastatin-glucuronide, periplasmatic | proton [periplasm] + pitavastatin-glucuronide [periplasm] => proton [cytosol] + pitavastatin-glucuronide [cytosol] | several | - | - | -
beta-glucuronidase reaction product export pitavastatin, periplasmatic | pitavastatin [cytosol] => pitavastatin [periplasm] | several | - | - | -
pitavastatin diffusion extracellular to periplasm | pitavastatin [extracellular space] <=> pitavastatin [periplasm] | several | - | - | -
pravastatin glucuronide diffusion extracellular to periplasm | pravastatin glucuronide [extracellular space] <=> pravastatin glucuronide [periplasm] | several | - | - | -
Glucuronate transport in via proton symport pravastatin glucuronide, periplasmatic | proton [periplasm] + pravastatin glucuronide [periplasm] => proton [cytosol] + pravastatin glucuronide [cytosol] | several | - | - | -
beta-glucuronidase reaction product export pravastatin, periplasmatic | pravastatin [cytosol] => pravastatin [periplasm] | several | - | - | -
pravastatin diffusion extracellular to periplasm | pravastatin [extracellular space] <=> pravastatin [periplasm] | several | - | - | -
Pyridoxamine diffusion extracellular to periplasm | Pyridoxamine [extracellular space] <=> Pyridoxamine [periplasm] | several | - | - | -
Pyridoxamine transport via ECF transporter, periplasmatic | ATP [cytosol] + Water [cytosol] + Pyridoxamine [periplasm] => ADP [cytosol] + proton [cytosol] + hydrogenphosphate [cytosol] + Pyridoxamine [cytosol] | several | - | - | -
Pyridoxine diffusion extracellular to periplasm | Pyridoxine [extracellular space] <=> Pyridoxine [periplasm] | several | - | - | -
Pyridoxine transport via ECF transporter, periplasmatic | ATP [cytosol] + Water [cytosol] + Pyridoxine [periplasm] => ADP [cytosol] + proton [cytosol] + hydrogenphosphate [cytosol] + Pyridoxine [cytosol] | several | - | - | -
Pyridoxal diffusion extracellular to periplasm | Pyridoxal [extracellular space] <=> Pyridoxal [periplasm] | several | - | - | -
Pyridoxal transport via ECF transporter, periplasmatic | ATP [cytosol] + Water [cytosol] + Pyridoxal [periplasm] => ADP [cytosol] + proton [cytosol] + hydrogenphosphate [cytosol] + Pyridoxal [cytosol] | several | - | - | -
Lactam N-Glucuronide Of R406 diffusion extracellular to periplasm | Lactam N-Glucuronide Of R406 [extracellular space] <=> Lactam N-Glucuronide Of R406 [periplasm] | several | - | - | -
Glucuronate transport in via proton symport Lactam N-Glucuronide Of R406, periplasmatic | proton [periplasm] + Lactam N-Glucuronide Of R406 [periplasm] => proton [cytosol] + Lactam N-Glucuronide Of R406 [cytosol] | several | - | - | -
beta-glucuronidase reaction product export R406, periplasmatic | R406 [cytosol] => R406 [periplasm] | several | - | - | -
R406 diffusion extracellular to periplasm | R406 [extracellular space] <=> R406 [periplasm] | several | - | - | -
Glucuronide R529 diffusion extracellular to periplasm | Glucuronide R529 [extracellular space] <=> Glucuronide R529 [periplasm] | several | - | - | -
Glucuronate transport in via proton symport Glucuronide R529, periplasmatic | proton [periplasm] + Glucuronide R529 [periplasm] => proton [cytosol] + Glucuronide R529 [cytosol] | several | - | - | -
beta-glucuronidase reaction product export R529, periplasmatic | R529 [cytosol] => R529 [periplasm] | several | - | - | -
R529 diffusion extracellular to periplasm | R529 [extracellular space] <=> R529 [periplasm] | several | - | - | -
R788 (Fostamatinib) diffusion extracellular to periplasm | R788 (Fostamatinib) [extracellular space] <=> R788 (Fostamatinib) [periplasm] | several | - | - | -
regorafenib-N-?î?Ö-glucuronide diffusion extracellular to periplasm | regorafenib-N-ß-glucuronide [extracellular space] <=> regorafenib-N-ß-glucuronide [periplasm] | several | - | - | -
Glucuronate transport in via proton symport regorafenib-glucuronide, periplasmatic | proton [periplasm] + regorafenib-N-ß-glucuronide [periplasm] => proton [cytosol] + regorafenib-N-ß-glucuronide [cytosol] | several | - | - | -
beta-glucuronidase reaction product export regorafenib, periplasmatic | Regorafenib [cytosol] => Regorafenib [periplasm] | several | - | - | -
Regorafenib diffusion extracellular to periplasm | Regorafenib [extracellular space] <=> Regorafenib [periplasm] | several | - | - | -
Repaglinide Acyl-Beta-D-Glucuronide diffusion extracellular to periplasm | Repaglinide Acyl-Beta-D-Glucuronide [extracellular space] <=> Repaglinide Acyl-Beta-D-Glucuronide [periplasm] | several | - | - | -
Glucuronate transport in via proton symport Repaglinide Acyl-Beta-D-Glucuronide, periplasmatic | proton [periplasm] + Repaglinide Acyl-Beta-D-Glucuronide [periplasm] => proton [cytosol] + Repaglinide Acyl-Beta-D-Glucuronide [cytosol] | several | - | - | -
beta-glucuronidase reaction product export Repaglinide, periplasmatic | Repaglinide [cytosol] => Repaglinide [periplasm] | several | - | - | -
Repaglinide diffusion extracellular to periplasm | Repaglinide [extracellular space] <=> Repaglinide [periplasm] | several | - | - | -
Riboflavin diffusion extracellular to periplasm | Riboflavin [extracellular space] <=> Riboflavin [periplasm] | several | - | - | -
riboflavin transport in via proton symport reversible, periplasmatic | proton [periplasm] + Riboflavin [periplasm] <=> proton [cytosol] + Riboflavin [cytosol] | several | - | - | -
D-ribose diffusion extracellular to periplasm | D-ribose [extracellular space] <=> D-ribose [periplasm] | several | - | - | -
D-ribose transport via ABC system, periplasmatic | ATP [cytosol] + Water [cytosol] + D-ribose [periplasm] => ADP [cytosol] + proton [cytosol] + hydrogenphosphate [cytosol] + D-ribose [cytosol] | several | 3.6.3.17 | - | -
D-ribose transport out via ABC system, periplasmatic | ATP [cytosol] + Water [cytosol] + D-ribose [cytosol] => ADP [cytosol] + proton [cytosol] + hydrogenphosphate [cytosol] + D-ribose [periplasm] | several | - | - | -
L-Rhamnose diffusion extracellular to periplasm | L-Rhamnose [extracellular space] <=> L-Rhamnose [periplasm] | several | - | - | -
L-rhamnose transport via proton symport, periplasmatic | proton [periplasm] + L-Rhamnose [periplasm] <=> proton [cytosol] + L-Rhamnose [cytosol] | several | - | - | -
SKF 104557 Carbamyl Glucuronide diffusion extracellular to periplasm | SKF 104557 Carbamyl Glucuronide [extracellular space] <=> SKF 104557 Carbamyl Glucuronide [periplasm] | several | - | - | -
Glucuronate transport in via proton symport SKF 104557 Carbamyl Glucuronide, periplasmatic | proton [periplasm] + SKF 104557 Carbamyl Glucuronide [periplasm] => proton [cytosol] + SKF 104557 Carbamyl Glucuronide [cytosol] | several | - | - | -
beta-glucuronidase reaction product export SKF 104557  (N-Despropyl Ropinirole), periplasmatic | SKF 104557 (N-Despropyl Ropinirole) [cytosol] => SKF 104557 (N-Despropyl Ropinirole) [periplasm] | several | - | - | -
SKF 104557  (N-Despropyl Ropinirole) diffusion extracellular to periplasm | SKF 104557 (N-Despropyl Ropinirole) [extracellular space] <=> SKF 104557 (N-Despropyl Ropinirole) [periplasm] | several | - | - | -
SKF 96990 Glucuronide diffusion extracellular to periplasm | SKF 96990 Glucuronide [extracellular space] <=> SKF 96990 Glucuronide [periplasm] | several | - | - | -
Glucuronate transport in via proton symport SKF 96990 Glucuronide, periplasmatic | proton [periplasm] + SKF 96990 Glucuronide [periplasm] => proton [cytosol] + SKF 96990 Glucuronide [cytosol] | several | - | - | -
beta-glucuronidase reaction product export SKF 96990, periplasmatic | SKF 96990 [cytosol] => SKF 96990 [periplasm] | several | - | - | -
SKF 96990 diffusion extracellular to periplasm | SKF 96990 [extracellular space] <=> SKF 96990 [periplasm] | several | - | - | -
SKF 89124 Glucuronide diffusion extracellular to periplasm | SKF 89124 Glucuronide [extracellular space] <=> SKF 89124 Glucuronide [periplasm] | several | - | - | -
Glucuronate transport in via proton symport SKF 89124 Glucuronide, periplasmatic | proton [periplasm] + SKF 89124 Glucuronide [periplasm] => proton [cytosol] + SKF 89124 Glucuronide [cytosol] | several | - | - | -
beta-glucuronidase reaction product export Hydroxy Ropinirole, periplasmatic | Hydroxy Ropinirole [cytosol] => Hydroxy Ropinirole [periplasm] | several | - | - | -
Hydroxy Ropinirole diffusion extracellular to periplasm | Hydroxy Ropinirole [extracellular space] <=> Hydroxy Ropinirole [periplasm] | several | - | - | -
rosuvastatin-glucuronide diffusion extracellular to periplasm | rosuvastatin-glucuronide [extracellular space] <=> rosuvastatin-glucuronide [periplasm] | several | - | - | -
Glucuronate transport in via proton symport rosuvastatin-glucuronide, periplasmatic | proton [periplasm] + rosuvastatin-glucuronide [periplasm] => proton [cytosol] + rosuvastatin-glucuronide [cytosol] | several | - | - | -
beta-glucuronidase reaction product export rosuvastatin, periplasmatic | rosuvastatin [cytosol] => rosuvastatin [periplasm] | several | - | - | -
rosuvastatin diffusion extracellular to periplasm | rosuvastatin [extracellular space] <=> rosuvastatin [periplasm] | several | - | - | -
R-6-Hydroxywarfarin Glucuronate diffusion extracellular to periplasm | R-6-Hydroxywarfarin Glucuronate [extracellular space] <=> R-6-Hydroxywarfarin Glucuronate [periplasm] | several | - | - | -
Glucuronate transport in via proton symport R-6-Hydroxywarfarin Glucuronate, periplasmatic | R-6-Hydroxywarfarin Glucuronate [periplasm] + proton [periplasm] => R-6-Hydroxywarfarin Glucuronate [cytosol] + proton [cytosol] | several | - | - | -
beta-glucuronidase reaction product export R-6-Hydroxywarfarin, periplasmatic | R-6-Hydroxywarfarin [cytosol] => R-6-Hydroxywarfarin [periplasm] | several | - | - | -
R-6-Hydroxywarfarin diffusion extracellular to periplasm | R-6-Hydroxywarfarin [extracellular space] <=> R-6-Hydroxywarfarin [periplasm] | several | - | - | -
R-7-Hydroxy Warfarin Glucuronate diffusion extracellular to periplasm | R-7-Hydroxy Warfarin Glucuronate [extracellular space] <=> R-7-Hydroxy Warfarin Glucuronate [periplasm] | several | - | - | -
Glucuronate transport in via proton symport R-7-Hydroxy Warfarin Glucuronate, periplasmatic | R-7-Hydroxy Warfarin Glucuronate [periplasm] + proton [periplasm] => R-7-Hydroxy Warfarin Glucuronate [cytosol] + proton [cytosol] | several | - | - | -
beta-glucuronidase reaction product export R-7-Hydroxywarfarin, periplasmatic | R-7-Hydroxywarfarin [cytosol] => R-7-Hydroxywarfarin [periplasm] | several | - | - | -
R-7-Hydroxywarfarin diffusion extracellular to periplasm | R-7-Hydroxywarfarin [extracellular space] <=> R-7-Hydroxywarfarin [periplasm] | several | - | - | -
R-8-Hydroxywarfarin Glucuronate diffusion extracellular to periplasm | R-8-Hydroxywarfarin Glucuronate [extracellular space] <=> R-8-Hydroxywarfarin Glucuronate [periplasm] | several | - | - | -
Glucuronate transport in via proton symport R-8-Hydroxywarfarin Glucuronate, periplasmatic | R-8-Hydroxywarfarin Glucuronate [periplasm] + proton [periplasm] => R-8-Hydroxywarfarin Glucuronate [cytosol] + proton [cytosol] | several | - | - | -
beta-glucuronidase reaction product export R-8-Hydroxywarfarin, periplasmatic | R-8-Hydroxywarfarin [cytosol] => R-8-Hydroxywarfarin [periplasm] | several | - | - | -
R-8-Hydroxywarfarin diffusion extracellular to periplasm | R-8-Hydroxywarfarin [extracellular space] <=> R-8-Hydroxywarfarin [periplasm] | several | - | - | -
Salicin diffusion extracellular to periplasm | Salicin [extracellular space] <=> Salicin [periplasm] | several | - | - | -
salicin transport via PEP:Pyr PTS, periplasmatic | Phosphoenolpyruvate [cytosol] + Salicin [periplasm] => Pyruvate [cytosol] + Salicin 6-phosphate [cytosol] | several | - | - | -
D-glucitol diffusion extracellular to periplasm | D-glucitol [extracellular space] <=> D-glucitol [periplasm] | several | - | - | -
D sorbitol transport via PEPPyr PTS, periplasmatic | Phosphoenolpyruvate [cytosol] + D-glucitol [periplasm] => Pyruvate [cytosol] + D-Sorbitol 6-phosphate [cytosol] | several | - | - | -
beta-glucuronidase reaction product export Sb-611855 (Intermediate Of M3), periplasmatic | Sb-611855 (Intermediate Of M3) [cytosol] => Sb-611855 (Intermediate Of M3) [periplasm] | several | - | - | -
Sb-611855 (Intermediate Of M3) diffusion extracellular to periplasm | Sb-611855 (Intermediate Of M3) [extracellular space] <=> Sb-611855 (Intermediate Of M3) [periplasm] | several | - | - | -
beta-glucuronidase reaction product export Sb_Y (Intermediate Of M4), periplasmatic | Sb_Y (Intermediate Of M4) [cytosol] => Sb_Y (Intermediate Of M4) [periplasm] | several | - | - | -
Sb_Y (Intermediate Of M4) diffusion extracellular to periplasm | Sb_Y (Intermediate Of M4) [extracellular space] <=> Sb_Y (Intermediate Of M4) [periplasm] | several | - | - | -

Subsystem: Transport, periplasmatic